KBase model GCF_001648175.1: Histidine metabolism
Organism: Halotalea alkalilenta
11 reactions and 19 genes.
The model file names no subsystems; reactions are grouped by the subsystem or pathway that their identifiers have in BiGG, VMH, KEGG or MetaCyc, so a group may be only a fragment of its pathway.

1. 5-Amino-2-oxopentanoate:2-oxoglutarate aminotransferase (rxn02320_c0), EC 2.6.1.9
   2-Oxoglutarate + L-histidinol-phosphate <=> L-Glutamate + imidazole acetol-phosphate  (cytosol)
   Genes: A5892_RS00470
   KEGG R03243

2. 1-(5-phospho-D-ribosyl)-ATP:diphosphate phospho-alpha-D-ribosyl-transferase (rxn00789_c0), EC 2.4.2.17
   ATP + PRPP => PPi + H+ + Phosphoribosyl-ATP  (cytosol)
   Genes: A5892_RS08640 or A5892_RS07995
   KEGG R01071

3. Phosphoribosyl-ATP pyrophosphohydrolase (rxn02834_c0), EC 3.6.1.31
   H2O + Phosphoribosyl-ATP => PPi + 2 H+ + Phosphoribosyl-AMP  (cytosol)
   Genes: A5892_RS12055 and A5892_RS05400
   KEGG R04035

4. 1-(5-phospho-D-ribosyl)-AMP 1,6-hydrolase (rxn02835_c0), EC 3.5.4.19
   H2O + Phosphoribosyl-AMP <=> phosphoribosylformiminoaicar-phosphate  (cytosol)
   Genes: A5892_RS12055 and A5892_RS05400
   KEGG R04037

5. N-(5'-Phospho-D-ribosylformimino)-5-amino-1- (5''-phospho-D-ribosyl)-4-imidazolecarboxamide ketol-isomerase (rxn03175_c0), EC 5.3.1.16
   H+ + phosphoribosylformiminoaicar-phosphate <=> phosphoribulosylformimino-AICAR-phosphate  (cytosol)
   Genes: A5892_RS00430
   KEGG R04640

6. Imidazole-glycerol-3-phosphate synthase (rxn03135_c0), EC 2.4.2.-, 4.1.3.-, 4.3.2.10
   L-Glutamine + phosphoribulosylformimino-AICAR-phosphate => L-Glutamate + 2 H+ + D-erythro-imidazol-glycerol-phosphate + AICAR  (cytosol)
   Genes: A5892_RS00435 and A5892_RS00425
   KEGG R04558

7. D-erythro-1-(Imidazol-4-yl)glycerol 3-phosphate hydro-lyase (rxn02473_c0), EC 4.2.1.19
   D-erythro-imidazol-glycerol-phosphate => H2O + imidazole acetol-phosphate  (cytosol)
   Genes: A5892_RS00420
   KEGG R03457

8. L-Histidinol-phosphate phosphohydrolase (rxn02160_c0), EC 3.1.3.15
   H2O + L-histidinol-phosphate => Phosphate + L-Histidinol  (cytosol)
   Genes: A5892_RS19225 or A5892_RS03260
   KEGG R03013

9. L-Histidinol:NAD+ oxidoreductase (rxn02159_c0), EC 1.1.1.23
   NAD + L-Histidinol <=> NADH + H+ + L-Histidinal  (cytosol)
   Genes: A5892_RS08645
   KEGG R03012

10. L-Histidinal:NAD+ oxidoreductase (rxn00863_c0), EC 1.1.1.23
   H2O + NAD + L-Histidinal => NADH + 2 H+ + L-Histidine  (cytosol)
   Genes: A5892_RS08645
   KEGG R01163

11. Imidazole acetaldehyde:NAD+ oxidoreductase (rxn02853_c0), EC 1.2.1.3
   H2O + NAD + Imidazole acetaldehyde => NADH + 2 H+ + 4-Imidazoleacetate  (cytosol)
   Genes: A5892_RS16590 and A5892_RS01995 and A5892_RS18315 and A5892_RS12525 and A5892_RS04865 and A5892_RS15975 and A5892_RS15710
   KEGG R04065

Genes: A5892_RS00470, A5892_RS08640, A5892_RS07995, A5892_RS19225, A5892_RS03260, A5892_RS08645, A5892_RS12055, A5892_RS05400, A5892_RS00430, A5892_RS00435, A5892_RS00425, A5892_RS16590, A5892_RS01995, A5892_RS18315, A5892_RS12525, A5892_RS04865, A5892_RS15975, A5892_RS15710, A5892_RS00420